Lactobacillus paracasei subsp. paracasei Lpp122 (Tjmoutinho/Lactobacillus): Propanoate metabolism
Organism: Lacticaseibacillus paracasei subsp. paracasei Lpp122
8 reactions and 11 genes.
The model file names no subsystems; reactions are grouped by the subsystem or pathway that their identifiers have in BiGG, VMH, KEGG or MetaCyc, so a group may be only a fragment of its pathway.

- Pyruvate + D-methylmalonyl-CoA ⇌ Oxaloacetate + Propionyl-CoA in the cytosol. (S)-2-Methyl-3-oxopropanoyl-CoA:pyruvate carboxyltransferase (EC 2.1.3.1), encoded by 1256218_._3_._peg_._230.
- Pyruvate + Malonyl-CoA ⇌ Acetyl-CoA + Oxaloacetate in the cytosol. Malonyl-CoA:pyruvate carboxytransferase (EC 2.1.3.1), encoded by 1256218_._3_._peg_._230.
- CoA + 2-Oxobutyrate ⇌ Formate + Propionyl-CoA in the cytosol. propanoyl-CoA:formate C-propanoyltransferase (EC 2.3.1.-, 2.3.1.54), encoded by 1256218_._3_._peg_._278.
- Phosphate + Propionyl-CoA ⇌ CoA + Propionyl phosphate in the cytosol. propanoyl-CoA:phosphate propanoyltransferase (EC 2.3.1.-, 2.3.1.222, 2.3.1.8), encoded by 1256218_._3_._peg_._1358.
- ATP + Propionate ⇌ ADP + Propionyl phosphate in the cytosol. ATP:propanoate phosphotransferase (EC 2.7.2.1, 2.7.2.15), encoded by 1256218_._3_._peg_._2461 or 1256218_._3_._peg_._2712.
- NADP + CoA + 3-Oxopropanoate ⇌ NADPH + H+ + Malonyl-CoA in the cytosol. 3-oxopropanoate:NADP+ oxidoreductase (CoA-malonylating) (EC 1.2.1.-, 1.2.1.18, 1.2.1.75), encoded by 1256218_._3_._peg_._2341.
- H2O + D-methylmalonyl-CoA ⇌ CoA + H+ + Methylmalonate in the cytosol. (S)-Methylmalonyl-CoA hydrolase (EC 3.1.2.17), encoded by 1256218_._3_._peg_._2106.
- NAD + 2-Hydroxybutyrate ⇌ NADH + H+ + 2-Oxobutyrate in the cytosol. 2-Hydroxybutyrate:NAD+ oxidoreductase (EC 1.1.1.27), encoded by 1256218_._3_._peg_._430 or 1256218_._3_._peg_._488 or 1256218_._3_._peg_._502 or 1256218_._3_._peg_._692.

Genes: 1256218_._3_._peg_._230, 1256218_._3_._peg_._278, 1256218_._3_._peg_._2341, 1256218_._3_._peg_._1358, 1256218_._3_._peg_._2461, 1256218_._3_._peg_._2712, 1256218_._3_._peg_._2106, 1256218_._3_._peg_._430, 1256218_._3_._peg_._488, 1256218_._3_._peg_._502, 1256218_._3_._peg_._692